blankName (QuantitativeBiology/ai-hackathon-humangem): Cholesterol biosynthesis 1 (Bloch pathway)
Organism: Homo sapiens
27 reactions and 19 genes.

1. (R)-Mevalonate:NADP+ oxidoreductase (CoA acylating) (MAR01440), EC 1.1.1.34
   2 H+ + HMG-CoA + 2 NADPH → (R)-mevalonate + CoA + 2 NADP+  (cytosol)
   Genes: HMGCR
   Evidence: PMID 10698924, 11108725, 12454262, 3745272, 3883347

2. ATP:(R)-mevalonate 5-phosphotransferase (MAR01445), EC 2.7.1.36
   (R)-mevalonate + ATP → (R)-5-phosphomevalonate + ADP + H+  (cytosol)
   Genes: MVK
   Evidence: PMID 1377680, 14730012, 11108725, 11111075, 12121718, 14730012, 17180682, 7904598

3. ATP:(R)-5-phosphomevalonate phosphotransferase (MAR01448), EC 2.7.4.2
   (R)-5-diphosphomevalonate + ADP ⇌ (R)-5-phosphomevalonate + ATP  (cytosol)
   Genes: PMVK
   Evidence: PMID 16519518, 14729858, 10191291, 11108725, 12121718, 14729858, 17180682, 8663599

4. isopentenyl-diphosphate Delta3-Delta2-isomerase (MAR01454), EC 5.3.3.2
   isopentenyl-pPP → dimethylallyl-PP  (cytosol)
   Genes: IDI1 or IDI2
   Evidence: PMID 8806705, 11108725, 12121718, 17180682, 8806705

5. farnesyl-diphosphate:farnesyl-diphosphate farnesyltransferase (MAR01465), EC 2.5.1.21
   2 farnesyl-PP → PPi + presqualene-PP  (cytosol)
   Genes: FDFT1
   Evidence: PMID 10896663, 11108725, 1527001, 17180682, 7864626, 8509416

6. presqualene-diphosphate diphosphate-lyase (reducing, squalene-forming) (MAR01467), EC 2.5.1.21
   H+ + NADPH + presqualene-PP → NADP+ + PPi + squalene  (cytosol)
   Genes: FDFT1
   Evidence: PMID 10896663, 10449533, 1527001, 7864626, 8509416

7. squalene,NADPH-hemoprotein:oxygen oxidoreductase (2,3-epoxidizing) (MAR01470), EC 1.14.13.132
   H+ + NADPH + O2 + squalene → H2O + NADP+ + squalene 2,3-oxide  (cytosol)
   Genes: SQLE
   Evidence: PMID 10666321, 10484604, 10666321, 11108725, 7946524, 8993542

8. (S)-2,3-Epoxysqualene mutase (cyclizing, lanosterol-forming) (MAR01473), EC 5.4.99.7
   squalene 2,3-oxide → lanosterol  (cytosol)
   Genes: LSS
   Evidence: PMID 8593458, 5918048, 10484604, 11108725, 7639730, 7946524, 8993542

9. MAR01477, EC 1.14.13.70
   H+ + lanosterol + NADPH + O2 → 4,4-dimethyl-14alpha-hydroxymethyl-5alpha-cholesta-8,24-dien-3beta-ol + H2O + NADP+  (cytosol)
   Genes: CYP51A1

10. MAR01478, EC 1.14.13.70
   4,4-dimethyl-14alpha-hydroxymethyl-5alpha-cholesta-8,24-dien-3beta-ol + H+ + NADPH + O2 → 4,4-dimethyl-14alpha-formyl-5alpha-cholesta-8,24-dien-3beta-ol + 2 H2O + NADP+  (cytosol)
   Genes: CYP51A1

11. lanosterol,[reduced NADPH---hemoprotein reductase]:oxygen oxidoreductase (14-methyl cleaving) (MAR01479), EC 1.14.13.70
   4,4-dimethyl-14alpha-formyl-5alpha-cholesta-8,24-dien-3beta-ol + NADPH + O2 → 4,4-dimethyl-5alpha-cholesta-8,14,24-trien-3beta-ol + formate + H2O + NADP+  (cytosol)
   Genes: CYP51A1
   Evidence: PMID 11111101

12. 4,4-dimethyl-5a-cholesta-8,24-dien-3b-ol:NADP+ D14-oxidoreductase (MAR01484), EC 1.3.1.70
   4,4-dimethyl-5alpha-cholesta-8,14,24-trien-3beta-ol + H+ + NADPH → 14-demethyllanosterol + NADP+  (cytosol)
   Genes: LBR or TM7SF2
   Evidence: PMID 16784888, 11969204, 7946524

13. 14-demethyllanosterol,ferrocytochrome-b5:oxygen oxidoreductase (hydroxylating) (MAR01490), EC 1.14.13.72
   14-demethyllanosterol + H+ + NADPH + O2 → 4alpha-hydroxymethyl-4beta-methyl-5alpha-cholesta-8,24-dien-3beta-ol + H2O + NADP+  (cytosol)
   Genes: MSMO1 or FAXDC2

14. MAR01493, EC 1.14.13.72
   4alpha-hydroxymethyl-4beta-methyl-5alpha-cholesta-8,24-dien-3beta-ol + H+ + NADPH + O2 → 4alpha-formyl-4beta-methyl-5alpha-cholesta-8,24-dien-3beta-ol + 2 H2O + NADP+  (cytosol)
   Genes: MSMO1 or FAXDC2

15. MAR01494, EC 1.14.13.72
   4alpha-formyl-4beta-methyl-5alpha-cholesta-8,24-dien-3beta-ol + H+ + NADPH + O2 → 4alpha-carboxy-4beta-methyl-5alpha-cholesta-8,24-dien-3beta-ol + H2O + NADP+  (cytosol)
   Genes: MSMO1 or FAXDC2

16. MAR01495, EC 1.1.1.170
   4alpha-carboxy-4beta-methyl-5alpha-cholesta-8,24-dien-3beta-ol + NADP+ → 3-keto-4-methylzymosterol + CO2 + H+ + NADPH  (cytosol)
   Genes: NSDHL
   Evidence: PMID 10369263, 11969204, 12837764, 14506130, 7946524

17. 4alpha-methylzymosterol:NADP+ 3-oxidoreductase (MAR01500), EC 1.1.1.270
   3-keto-4-methylzymosterol + 3 H+ + NADP+ ⇌ 4alpha-methylzymosterol + NADPH  (cytosol)
   Genes: HSD17B7
   Evidence: PMID 11969204, 10544267, 12732193, 12829805

18. MAR01502, EC 1.14.13.72
   4alpha-methylzymosterol + H+ + NADPH + O2 → 4alpha-hydroxymethyl-5alpha-cholesta-8,24-dien-3beta-ol + H2O + NADP+  (cytosol)
   Genes: MSMO1 or FAXDC2

19. MAR01503, EC 1.14.13.72
   4alpha-hydroxymethyl-5alpha-cholesta-8,24-dien-3beta-ol + H+ + NADPH + O2 → 4alpha-formyl-5alpha-cholesta-8,24-dien-3beta-ol + 2 H2O + NADP+  (cytosol)
   Genes: MSMO1 or FAXDC2

20. MAR01504, EC 1.14.13.72
   4alpha-formyl-5alpha-cholesta-8,24-dien-3beta-ol + H+ + NADPH + O2 → 4alpha-carboxy-5alpha-cholesta-8,24-dien-3beta-ol + H2O + NADP+  (cytosol)
   Genes: MSMO1 or FAXDC2

21. MAR01505, EC 1.1.1.170
   4alpha-carboxy-5alpha-cholesta-8,24-dien-3beta-ol + NADP+ → 5alpha-cholesta-8,24-dien-3-one + CO2 + H+ + NADPH  (cytosol)
   Genes: NSDHL
   Evidence: PMID 14506130

22. MAR01509, EC 1.1.1.270
   5alpha-cholesta-8,24-dien-3-one + H+ + NADPH → NADP+ + zymosterol  (cytosol)
   Genes: HSD17B7
   Evidence: PMID 11969204

23. delta8,24-Cholestadien-3beta-ol delta7-delta8-isomerase (MAR01512), EC 5.3.3.5
   zymosterol → 5alpha-cholesta-7,24-dien-3beta-ol  (cytosol)
   Genes: EBP
   Evidence: PMID 10391218, 10391219, 12133002, 2422166, 7946524

24. MAR01516, EC 1.14.21.6
   5alpha-cholesta-7,24-dien-3beta-ol + H+ + NADPH + O2 → 7-dehydrodesmosterol + 2 H2O + NADP+  (cytosol)
   Genes: SC5D
   Evidence: PMID 12189593, 12812989, 11969204

25. MAR01519, EC 1.3.1.21
   7-dehydrodesmosterol + H+ + NADPH → desmosterol + NADP+  (cytosol)
   Genes: DHCR7
   Evidence: PMID 9465114, 15670717, 9465114, 11111101

26. cholesterol:NADP+ Delta24-oxidoreductase (MAR01526), EC 1.3.1.72
   desmosterol + H+ + NADPH → cholesterol + NADP+  (cytosol)
   Genes: DHCR24
   Evidence: PMID 11519011, 15670717, 7946524, 9465114

27. MAR01496, EC 1.1.1.170
   4alpha-carboxy-4beta-methyl-5alpha-cholesta-8,24-dien-3beta-ol + NAD+ → 3-keto-4-methylzymosterol + CO2 + H+ + NADH  (cytosol)
   Genes: NSDHL
   Evidence: PMID 14506130, 10369263, 11969204, 12837764, 14506130, 7946524

Genes: HMGCR, MVK, PMVK, IDI1, IDI2, FDFT1, SQLE, LSS, CYP51A1, LBR, TM7SF2, MSMO1, FAXDC2, NSDHL, HSD17B7, EBP, SC5D, DHCR7, DHCR24